28118.6 (emmamglass/PATHGENN): Amino sugar and nucleotide sugar metabolism
Organism: Odoribacter splanchnicus
17 reactions and 31 genes.
The model file names no subsystems; reactions are grouped by the subsystem or pathway that their identifiers have in BiGG, VMH, KEGG or MetaCyc, so a group may be only a fragment of its pathway.
Identifiers like pth:PTH_2281 are KEGG genes, often of other species, which seem to stand in for this genome's matching genes.

1. chitobiose N-acetylglucosaminohydrolase (rxn15005_c), EC 3.2.1.52
   Chitobiose + H2O ⇌ 2 N-Acetyl-beta-D-glucosamine  (cytosol)
   Genes: pth:PTH_2281 or ecog:FIV45_17100 or osp:Odosp_2447 or osp:Odosp_0251 or osp:Odosp_0352 or gdj:Gdia_1396 or osp:Odosp_3238 or osp:Odosp_2446

2. UDP-N-acetyl-D-glucosamine 2-epimerase (rxn00297_c), EC 5.1.3.14
   UDP-N-acetylglucosamine ⇌ UDP-N-acetyl-D-mannosamine  (cytosol)
   Genes: bcel:BcellWH2_00699 or bhl:Bache_2456 or osp:Odosp_2499 or osp:Odosp_3024

3. UDP-N-acetyl-D-mannosamine:NAD+ 1-oxidoreductase (rxn02377_c), EC 1.1.1.-, 1.1.1.336
   H2O + 2 NAD + UDP-N-acetyl-D-mannosamine ⇌ UDP-N-acetyl-D-mannosaminouronate + 2 NADH + 3 H+  (cytosol)
   Genes: osp:Odosp_3023 or tfo:BFO_1051

4. D-Glucosamine-6-Phosphate Aminohydrolase (Ketol Isomerizing) (rxn15061_c), EC 3.5.99.6
   D-Glucosamine phosphate + H2O ⇌ NH3 + 6-O-phosphonato-beta-D-fructofuranose  (cytosol)
   Genes: osp:Odosp_2261

5. 2,3-diacetamido-2,3-dideoxy-alpha-D-glucuronate 2-epimerase (rxn16442_c), EC 5.1.3.23
   UDP-2,3-diacetamido-2,3-dideoxy-alpha-D-glucuronate ⇌ UDP-2,3-diacetamido-2,3-dideoxy-alpha-D-mannuronate  (cytosol)
   Genes: osp:Odosp_0942

6. Udp-N-Acetylglucosamine Hydro-Lyase (Inverting; Udp-2-Acetamido-2,6-Dideoxy-Beta-L-Arabino-Hexos-4-Ulose-Forming) (rxn16543_c), EC 4.2.1.115
   UDP-N-acetylglucosamine → UDP-2-acetamido-2,6-dideoxy-beta-L-arabino-4-hexulose + H2O  (cytosol)
   Genes: hmu:Hmuk_1471 or osp:Odosp_0119 or osp:Odosp_3025

7. Udp-4-Amino-4,6-Dideoxy-N-Acetyl-Beta-L-Altrosamine:2-Oxoglutarate Aminotransferase (rxn16666_c), EC 2.6.1.92
   UDP-2-acetamido-4-amino-2,4,6-trideoxy-beta-L-altrose + 2-Oxoglutarate ⇌ L-Glutamate + UDP-2-acetamido-2,6-dideoxy-beta-L-arabino-4-hexulose  (cytosol)
   Genes: cni:Calni_0710

8. rxn07474 (rxn07474_c), EC 2.6.1.87, 2.6.1.92
   UDP-L-Ara4O + L-Glutamate ⇌ UDP-L-Ara4N + 2-Oxoglutarate  (cytosol)
   Genes: chae:CH06BL_04830

9. UDP-N-acetyl-D-glucosamine:NAD+ 6-oxidoreductase (rxn00298_c), EC 1.1.1.136
   H2O + 2 NAD + UDP-N-acetylglucosamine ⇌ UDP-N-acetyl-D-glucosaminouronate + 2 NADH + 3 H+  (cytosol)
   Genes: hsc:HVS_10085

10. UDP-N-acetyl-D-glucosamine 4-epimerase (rxn00295_c), EC 5.1.3.2, 5.1.3.7
   UDP-N-acetylglucosamine ⇌ UDP-N-acetyl-D-galactosamine  (cytosol)
   Genes: osp:Odosp_3554

11. rxn04703 (rxn04703_c), EC 1.1.1.-
   H2O + 2 NAD + UDP-N-acetyl-D-galactosamine ⇌ UDP-N-acetyl-D-galactosaminuronic acid + 2 NADH + 3 H+  (cytosol)
   Genes: osp:Odosp_0958 or osp:Odosp_3555

12. Phosphoenolpyruvate:Udp-N-Acetyl-D-Glucosamine 1-Carboxyvinyl-Transferase (rxn00461_c), EC 2.5.1.7
   UDP-N-acetylglucosamine + Phosphoenolpyruvate → UDP-N-acetylglucosamine enolpyruvate + Phosphate  (cytosol)
   Genes: osp:Odosp_3104 or serw:FY030_06315

13. UDP-N-acetylmuramate:NADP+ oxidoreductase (rxn02285_c), EC 1.1.1.158, 1.3.1.98
   NADP + UDP-MurNAc ⇌ NADPH + H+ + UDP-N-acetylglucosamine enolpyruvate  (cytosol)
   Genes: osp:Odosp_3524

14. UDP-N-acetylmuramate:NADP+ oxidoreductase (rxn02284_c), EC 1.1.1.158, 1.3.1.98
   UDP-MurNAc + NAD ⇌ NADH + H+ + UDP-N-acetylglucosamine enolpyruvate  (cytosol)
   Genes: osp:Odosp_3524

15. UDP-2,4-bis(acetamido)-2,4,6-trideoxy-beta-L-altropyranose hydrolase (rxn16675_c), EC 3.6.1.57
   UDP-2,4-bis(acetamido)-2,4,6-trideoxy-beta-L-altropyranose + H2O ⇌ 2,4-Bis(acetamido)-2,4,6-trideoxy-beta-L-altropyranose + UDP  (cytosol)
   Genes: osp:Odosp_0122

16. phosphoenolpyruvate:2,4-bis(acetylamino)-2,4,6-trideoxy-beta-L-altropyranose transferase (phosphate-hydrolysing, 2,7-acetylamino-transfering, 2-carboxy-2-oxoethyl-forming) (rxn16682_c), EC 2.5.1.97
   2,4-Bis(acetamido)-2,4,6-trideoxy-beta-L-altropyranose + H2O + Phosphoenolpyruvate → 5,7-Bis(acetylamino)-3,5,7,9-tetradeoxy-L-glycero-alpha-L-manno-2-nonulopyranosonic acid + Phosphate  (cytosol)
   Genes: osp:Odosp_0125

17. CTP:pseudaminate cytidylyltransferase (rxn16684_c), EC 2.7.7.81
   5,7-Bis(acetylamino)-3,5,7,9-tetradeoxy-L-glycero-alpha-L-manno-2-nonulopyranosonic acid + CTP → CMP-5,7-diacetamido-3,5,7,9-tetradeoxy-L-glycero-alpha-L-manno-non-2-ulopyranosonate + PPi + H+  (cytosol)
   Genes: osp:Odosp_0121

Genes: pth:PTH_2281, ecog:FIV45_17100, osp:Odosp_2447, osp:Odosp_0251, osp:Odosp_0352, gdj:Gdia_1396, osp:Odosp_3238, osp:Odosp_2446, bcel:BcellWH2_00699, bhl:Bache_2456, osp:Odosp_2499, osp:Odosp_3024, osp:Odosp_2261, osp:Odosp_0942, hmu:Hmuk_1471, osp:Odosp_0119, osp:Odosp_3025, hsc:HVS_10085, osp:Odosp_3554, osp:Odosp_0121, osp:Odosp_3104, serw:FY030_06315, osp:Odosp_0958, osp:Odosp_3555, osp:Odosp_3023, tfo:BFO_1051, osp:Odosp_0125, chae:CH06BL_04830, osp:Odosp_3524, cni:Calni_0710, osp:Odosp_0122